One subsystem of AGORA2 Prevotella veroralis DSM 19559, a genome-scale metabolic model of Prevotella veroralis DSM 19559, version 2.01: 216 reactions.
Reactions are grouped by the subsystem they have in other AGORA2 strains.

- meso-2,6-Diaminoheptanedioate [extracellular] <-> meso-2,6-Diaminoheptanedioate [periplasm]. meso-2,6-Diaminoheptanedioate diffusion extracellular to periplasm, no gene assigned.
- meso-2,6-Diaminoheptanedioate [periplasm] + H+ [periplasm] <-> meso-2,6-Diaminoheptanedioate [cytoplasm] + H+ [cytoplasm]. meso-2,6-Diaminoheptanedioate transport via proton symport, reversible, periplasmatic, no gene assigned.
- 2-Demethylmenaquinone 8 [extracellular] <-> 2-Demethylmenaquinone 8 [periplasm]. 2-Demethylmenaquinone 8 diffusion extracellular to periplasm, no gene assigned.
- 2-Demethylmenaquinone 8 [periplasm] + ATP [cytoplasm] + H2O [cytoplasm] -> 2-Demethylmenaquinone 8 [cytoplasm] + ADP [cytoplasm] + H+ [cytoplasm] + phosphate [cytoplasm]. 2-Demethylmenaquinone 8 uptake via ABC transporter, periplasmatic, no gene assigned.
- 4-Aminobenzoate [extracellular] <-> 4-Aminobenzoate [periplasm]. 4-Aminobenzoate diffusion extracellular to periplasm, no gene assigned.
- 4-Aminobenzoate [periplasm] + H+ [periplasm] -> 4-Aminobenzoate [cytoplasm] + H+ [cytoplasm]. 4-aminobenzoic acid transport via proton symport, periplasmatic, no gene assigned.
- 7-Aminoclonazepam [extracellular] <-> 7-Aminoclonazepam [periplasm]. 7-Aminoclonazepam diffusion extracellular to periplasm, no gene assigned.
- 7-Aminoclonazepam [periplasm] <-> 7-Aminoclonazepam [cytoplasm]. 7-Aminoclonazepam transport, reversible, hypothetical reaction, periplasmatic, no gene assigned.
- Acetate [extracellular] <-> Acetate [periplasm]. acetate diffusion extracellular to periplasm, no gene assigned.
- Acetate [periplasm] <-> Acetate [cytoplasm]. acetate transporter, periplasmatic, no gene assigned.
- Adenosine [extracellular] <-> Adenosine [periplasm]. Adenosine diffusion extracellular to periplasm, no gene assigned.
- Adenosine [periplasm] + H+ [periplasm] <-> Adenosine [cytoplasm] + H+ [cytoplasm]. Adenosine Transport Cnt3, periplasmatic, no gene assigned.
- Adenosylcobalamin [extracellular] <-> Adenosylcobalamin [periplasm]. Adenosylcobalamin diffusion extracellular to periplasm, no gene assigned.
- Adenosylcobalamin [periplasm] + ATP [cytoplasm] + H2O [cytoplasm] -> Adenosylcobalamin [cytoplasm] + ADP [cytoplasm] + H+ [cytoplasm] + phosphate [cytoplasm]. Adenosylcobalamin transport via ABC system, periplasmatic, no gene assigned.
- L-alanine [extracellular] <-> L-alanine [periplasm]. L-alanine diffusion extracellular to periplasm, no gene assigned.
- L-alanine [periplasm] + H+ [periplasm] <-> L-alanine [cytoplasm] + H+ [cytoplasm]. L-Alanine Reversible Transport via Proton Symport, periplasmatic, no gene assigned.
- 7-Amino Nitrozepam [extracellular] <-> 7-Amino Nitrozepam [periplasm]. 7-Amino Nitrozepam diffusion extracellular to periplasm, no gene assigned.
- 7-Amino Nitrozepam [periplasm] <-> 7-Amino Nitrozepam [cytoplasm]. 7-Amino Nitrozepam transport, reversible, hypothetical reaction, periplasmatic, no gene assigned.
- L-arginine [extracellular] <-> L-arginine [periplasm]. L-arginine diffusion extracellular to periplasm, no gene assigned.
- L-arginine [periplasm] + H+ [periplasm] -> L-arginine [cytoplasm] + H+ [cytoplasm]. L arginine transport in via proton symport, periplasmatic, no gene assigned.
- Brivudine [extracellular] <-> Brivudine [periplasm]. Brivudine diffusion extracellular to periplasm, no gene assigned.
- Brivudine [periplasm] + H+ [periplasm] -> Brivudine [cytoplasm] + H+ [cytoplasm]. Brivudine transport in via proton symport, periplasmatic, no gene assigned.
- (E)-5-(2-Bromovinyl)Uracil [cytoplasm] -> (E)-5-(2-Bromovinyl)Uracil [periplasm]. (E)-5-(2-Bromovinyl)Uracil export, periplasmatic, no gene assigned.
- (E)-5-(2-Bromovinyl)Uracil [extracellular] <-> (E)-5-(2-Bromovinyl)Uracil [periplasm]. (E)-5-(2-Bromovinyl)Uracil diffusion extracellular to periplasm, no gene assigned.
- calcium(2+) [extracellular] <-> calcium(2+) [periplasm]. calcium(2+) diffusion extracellular to periplasm (EC 3.6.3.8), no gene assigned.
- calcium(2+) [periplasm] + H+ [cytoplasm] -> calcium(2+) [cytoplasm] + H+ [periplasm]. Calcium transport via proton antiport, irreversible, periplasmatic, no gene assigned.
- Cob(I)alamin [extracellular] <-> Cob(I)alamin [periplasm]. Cob(I)alamin diffusion extracellular to periplasm, no gene assigned.
- ATP [cytoplasm] + Cob(I)alamin [periplasm] + H2O [cytoplasm] -> ADP [cytoplasm] + Cob(I)alamin [cytoplasm] + H+ [cytoplasm] + phosphate [cytoplasm]. Cob(1)alamin transport via ABC system, periplasmatic (EC 3.6.3.33), no gene assigned.
- Cob(II)alamin [extracellular] <-> Cob(II)alamin [periplasm]. Cob(II)alamin diffusion extracellular to periplasm, no gene assigned.
- ATP [cytoplasm] + Cob(II)alamin [periplasm] + H2O [cytoplasm] -> ADP [cytoplasm] + Cob(II)alamin [cytoplasm] + H+ [cytoplasm] + phosphate [cytoplasm]. Cob(II)alamin transport via ABC system, periplasmatic, no gene assigned.
- ATP [cytoplasm] + Cadmium [cytoplasm] + H2O [cytoplasm] -> ADP [cytoplasm] + Cadmium [periplasm] + H+ [cytoplasm] + phosphate [cytoplasm]. cadmium transport out via ABC system, periplasmatic, no gene assigned.
- Cadmium [cytoplasm] + H+ [periplasm] + potassium [periplasm] <-> Cadmium [periplasm] + H+ [cytoplasm] + potassium [cytoplasm]. cadmium transport out via antiport, reversible, periplasmatic, no gene assigned.
- Cadmium [extracellular] <-> Cadmium [periplasm]. Cadmium diffusion extracellular to periplasm, no gene assigned.
- potassium [periplasm] <-> potassium [cytoplasm]. potassium transport via uniport reversible (facilitated diffusion), periplasmatic, no gene assigned.
- H+ [periplasm] + potassium [cytoplasm] -> H+ [cytoplasm] + potassium [periplasm]. potassium proton antiporter irreversible, periplasmatic, no gene assigned.
- potassium [extracellular] <-> potassium [periplasm]. potassium diffusion extracellular to periplasm, no gene assigned.
- H+ [periplasm] + potassium [periplasm] + Zinc [cytoplasm] <-> H+ [cytoplasm] + potassium [cytoplasm] + Zinc [periplasm]. ZN2t4, periplasmatic, no gene assigned.
- Zinc [extracellular] <-> Zinc [periplasm]. Zinc diffusion extracellular to periplasm, no gene assigned.
- cellobiose [extracellular] <-> cellobiose [periplasm]. cellobiose diffusion extracellular to periplasm, no gene assigned.
- ATP [cytoplasm] + cellobiose [periplasm] + H2O [cytoplasm] -> ADP [cytoplasm] + cellobiose [cytoplasm] + H+ [cytoplasm] + phosphate [cytoplasm]. Cellobiose transport via ATP transporter, periplasmatic, no gene assigned.
- L-cysteinylglycine [extracellular] <-> L-cysteinylglycine [periplasm]. L-cysteinylglycine diffusion extracellular to periplasm, no gene assigned.
- L-cysteinylglycine [periplasm] + 2 H+ [periplasm] -> L-cysteinylglycine [cytoplasm] + 2 H+ [cytoplasm]. Cys-Gly Transport in via Proton Symport, periplasmatic, no gene assigned.
- Chloramphenicol [extracellular] <-> Chloramphenicol [periplasm]. Chloramphenicol diffusion extracellular to periplasm, no gene assigned.
- Chloramphenicol [periplasm] <-> Chloramphenicol [cytoplasm]. Chloramphenicol transport, reversible, hypothetical reaction, periplasmatic, no gene assigned.
- Chloride [extracellular] <-> Chloride [periplasm]. Chloride diffusion extracellular to periplasm, no gene assigned.
- Chloride [periplasm] <-> Chloride [cytoplasm]. Major Facilitator(MFS) TCDB:2.A.1.14.6, periplasmatic, no gene assigned.
- CO2 [extracellular] <-> CO2 [periplasm]. carbon dioxide diffusion extracellular to periplasm, no gene assigned.
- CO2 [periplasm] <-> CO2 [cytoplasm]. CO2 Transporter via Diffusion, periplasmatic, no gene assigned.
- Co2+ [extracellular] <-> Co2+ [periplasm]. Co2+ diffusion extracellular to periplasm, no gene assigned.
- ATP [cytoplasm] + Co2+ [periplasm] + H2O [cytoplasm] -> ADP [cytoplasm] + Co2+ [cytoplasm] + H+ [cytoplasm] + phosphate [cytoplasm]. Cobalt transport via ABC system, periplasmatic, no gene assigned.
- cytosine [extracellular] <-> cytosine [periplasm]. cytosine diffusion extracellular to periplasm, no gene assigned.
- cytosine [periplasm] + H+ [periplasm] -> cytosine [cytoplasm] + H+ [cytoplasm]. cytosine transport in via proton symport, periplasmatic, no gene assigned.
- Cu2+ [extracellular] <-> Cu2+ [periplasm]. Cu2+ diffusion extracellular to periplasm, no gene assigned.
- ATP [cytoplasm] + Cu2+ [periplasm] + H2O [cytoplasm] -> ADP [cytoplasm] + Cu2+ [cytoplasm] + H+ [cytoplasm] + phosphate [cytoplasm]. Copper transport via ABC system, periplasmatic, no gene assigned.
- ATP [cytoplasm] + Cu2+ [cytoplasm] + H2O [cytoplasm] -> ADP [cytoplasm] + Cu2+ [periplasm] + H+ [cytoplasm] + phosphate [cytoplasm]. Copper export via ATPase, periplasmatic, no gene assigned.
- Cytidine [extracellular] <-> Cytidine [periplasm]. Cytidine diffusion extracellular to periplasm, no gene assigned.
- Cytidine [periplasm] + H+ [periplasm] <-> Cytidine [cytoplasm] + H+ [cytoplasm]. Cytidine Transport in via Proton Symport, Reversible, periplasmatic, no gene assigned.
- Clonazepam [extracellular] <-> Clonazepam [periplasm]. Clonazepam diffusion extracellular to periplasm, no gene assigned.
- Clonazepam [periplasm] <-> Clonazepam [cytoplasm]. Clonazepam transport, reversible, hypothetical reaction, periplasmatic, no gene assigned.
- 2-deoxyadenosine [extracellular] <-> 2-deoxyadenosine [periplasm]. 2-deoxyadenosine diffusion extracellular to periplasm, no gene assigned.
- 2-deoxyadenosine [periplasm] + H+ [periplasm] <-> 2-deoxyadenosine [cytoplasm] + H+ [cytoplasm]. deoxyadenosine transport in via proton symport reversible, periplasmatic, no gene assigned.
- Deoxycytidine [extracellular] <-> Deoxycytidine [periplasm]. Deoxycytidine diffusion extracellular to periplasm, no gene assigned.
- Deoxycytidine [periplasm] + H+ [periplasm] <-> Deoxycytidine [cytoplasm] + H+ [cytoplasm]. deoxycytidine transport in via proton symport reversible, periplasmatic, no gene assigned.
- Gemcitabine [extracellular] <-> Gemcitabine [periplasm]. Gemcitabine diffusion extracellular to periplasm, no gene assigned.
- ATP [cytoplasm] + Gemcitabine [periplasm] + H2O [cytoplasm] -> ADP [cytoplasm] + Gemcitabine [cytoplasm] + H+ [cytoplasm] + phosphate [cytoplasm]. Gemcitabine (2,2-difluorodeoxycytidine) Purine nucleoside ABC transporter, periplasmatic, no gene assigned.
- 2,2-Difluorodeoxyuridine [cytoplasm] -> 2,2-Difluorodeoxyuridine [periplasm]. 2,2-Difluorodeoxyuridine export, periplasmatic, no gene assigned.
- 2,2-Difluorodeoxyuridine [extracellular] <-> 2,2-Difluorodeoxyuridine [periplasm]. 2,2-Difluorodeoxyuridine diffusion extracellular to periplasm, no gene assigned.
- Deoxyguanosine [extracellular] <-> Deoxyguanosine [periplasm]. Deoxyguanosine diffusion extracellular to periplasm, no gene assigned.
- Deoxyguanosine [periplasm] + H+ [periplasm] -> Deoxyguanosine [cytoplasm] + H+ [cytoplasm]. deoxyguanosine transport in via proton symport, periplasmatic, no gene assigned.
- Deoxyinosine [extracellular] <-> Deoxyinosine [periplasm]. Deoxyinosine diffusion extracellular to periplasm, no gene assigned.
- Deoxyinosine [periplasm] + H+ [periplasm] -> Deoxyinosine [cytoplasm] + H+ [cytoplasm]. deoxyinosine transport in via proton symport, periplasmatic, no gene assigned.
- Deoxyuridine [extracellular] <-> Deoxyuridine [periplasm]. Deoxyuridine diffusion extracellular to periplasm, no gene assigned.
- Deoxyuridine [periplasm] + H+ [periplasm] -> Deoxyuridine [cytoplasm] + H+ [cytoplasm]. deoxyuridine transport in via proton symport, periplasmatic, no gene assigned.
- Fe2+ [extracellular] <-> Fe2+ [periplasm]. Fe2+ diffusion extracellular to periplasm, no gene assigned.
- ATP [cytoplasm] + Fe2+ [periplasm] + H2O [cytoplasm] -> ADP [cytoplasm] + Fe2+ [cytoplasm] + H+ [cytoplasm] + phosphate [cytoplasm]. iron (II) transport via ABC system, periplasmatic, no gene assigned.
- Fe3+ [extracellular] <-> Fe3+ [periplasm]. Fe3+ diffusion extracellular to periplasm, no gene assigned.
- ATP [cytoplasm] + Fe3+ [periplasm] + H2O [cytoplasm] -> ADP [cytoplasm] + Fe3+ [cytoplasm] + H+ [cytoplasm] + phosphate [cytoplasm]. iron (III) transport via ABC system, periplasmatic (EC 3.6.3.30), no gene assigned.
- Formate [extracellular] <-> Formate [periplasm]. Formate diffusion extracellular to periplasm, no gene assigned.
- Formate [periplasm] <-> Formate [cytoplasm]. formate transport via diffusion, periplasmatic, no gene assigned.
- D-Fructose [extracellular] <-> D-Fructose [periplasm]. D-Fructose diffusion extracellular to periplasm, no gene assigned.
- D-Fructose [periplasm] + H+ [periplasm] <-> D-Fructose [cytoplasm] + H+ [cytoplasm]. D-fructose transport in via proton symport reversible, periplasmatic, no gene assigned.
- Fumarate [extracellular] <-> Fumarate [periplasm]. Fumarate diffusion extracellular to periplasm, no gene assigned.
- Fumarate [periplasm] + H+ [periplasm] -> Fumarate [cytoplasm] + H+ [cytoplasm]. fumarate irreversible transport via symport, periplasmatic, no gene assigned.
- D-Galactose [extracellular] <-> D-Galactose [periplasm]. D-Galactose diffusion extracellular to periplasm, no gene assigned.
- D-Galactose [periplasm] <-> D-Galactose [cytoplasm]. Galactose Transport (Uniport), periplasmatic, no gene assigned.
- glycolaldehyde [extracellular] <-> glycolaldehyde [periplasm]. glycolaldehyde diffusion extracellular to periplasm, no gene assigned.
- glycolaldehyde [periplasm] <-> glycolaldehyde [cytoplasm]. Glycoaldehydye reversible transport, periplasmatic, no gene assigned.
- D-glucose [extracellular] <-> D-glucose [periplasm]. D-glucose diffusion extracellular to periplasm, no gene assigned.
- ATP [cytoplasm] + D-glucose [periplasm] + H2O [cytoplasm] -> ADP [cytoplasm] + D-glucose [cytoplasm] + H+ [cytoplasm] + phosphate [cytoplasm]. D-glucose transport via ABC system, periplasmatic (EC 3.6.3.17), no gene assigned.
- glycogen, structure 2 (glycogenin-1,6-{7[1,4-Glc], 4[1,4-Glc]}) [extracellular] <-> glycogen, structure 2 (glycogenin-1,6-{7[1,4-Glc], 4[1,4-Glc]}) [periplasm]. glycogen, structure 2 (glycogenin-1,6-{7[1,4-Glc], 4[1,4-Glc]}) diffusion extracellular to periplasm, no gene assigned.
- glycogen, structure 4 (glycogenin-1,6-{2[1,4-Glc], [1,4-Glc]}) [extracellular] <-> glycogen, structure 4 (glycogenin-1,6-{2[1,4-Glc], [1,4-Glc]}) [periplasm]. glycogen, structure 4 (glycogenin-1,6-{2[1,4-Glc], [1,4-Glc]}) diffusion extracellular to periplasm, no gene assigned.
- glycogen, structure 5 (glycogenin-2[1,4-Glc]) [extracellular] <-> glycogen, structure 5 (glycogenin-2[1,4-Glc]) [periplasm]. glycogen, structure 5 (glycogenin-2[1,4-Glc]) diffusion extracellular to periplasm, no gene assigned.
- Guanosine [extracellular] <-> Guanosine [periplasm]. Guanosine diffusion extracellular to periplasm, no gene assigned.
- Guanosine [periplasm] + H+ [periplasm] <-> Guanosine [cytoplasm] + H+ [cytoplasm]. Guanosine Transport in via Proton Symport Reversible, periplasmatic, no gene assigned.
- Oxidized glutathione [extracellular] <-> Oxidized glutathione [periplasm]. Oxidized glutathione diffusion extracellular to periplasm, no gene assigned.
- Oxidized glutathione [periplasm] -> Oxidized glutathione [cytoplasm]. oxidized glutathione irreversible uniport, periplasmatic, no gene assigned.
- Guanine [extracellular] <-> Guanine [periplasm]. Guanine diffusion extracellular to periplasm, no gene assigned.
- Guanine [periplasm] + H+ [periplasm] -> Guanine [cytoplasm] + H+ [cytoplasm]. guanine transport in via proton symport, periplasmatic, no gene assigned.
- H2O [extracellular] <-> H2O [periplasm]. Water diffusion extracellular to periplasm, no gene assigned.
- H2O [periplasm] <-> H2O [cytoplasm]. H2O Transport via Diffusion, periplasmatic, no gene assigned.
- ATP [cytoplasm] + H2O [cytoplasm] + Hg2+ [cytoplasm] -> ADP [cytoplasm] + H+ [cytoplasm] + Hg2+ [periplasm] + phosphate [cytoplasm]. Mercury (Hg+2) ABC transporter, periplasmatic, no gene assigned.
- Hg2+ [extracellular] <-> Hg2+ [periplasm]. Hg2+ diffusion extracellular to periplasm, no gene assigned.
- L-histidine [extracellular] <-> L-histidine [periplasm]. L-histidine diffusion extracellular to periplasm, no gene assigned.
- H+ [periplasm] + L-histidine [periplasm] <-> H+ [cytoplasm] + L-histidine [cytoplasm]. L-histidine reversible transport via proton symport, periplasmatic, no gene assigned.
- Hypoxanthine [extracellular] <-> Hypoxanthine [periplasm]. Hypoxanthine diffusion extracellular to periplasm, no gene assigned.
- Hypoxanthine [periplasm] -> Hypoxanthine [cytoplasm]. Hypoxanthine transport irreversible, periplasmatic, no gene assigned.
- H+ [extracellular] <-> H+ [periplasm]. proton diffusion extracellular to periplasm, no gene assigned.
- L-isoleucine [extracellular] <-> L-isoleucine [periplasm]. L-isoleucine diffusion extracellular to periplasm, no gene assigned.
- H+ [periplasm] + L-isoleucine [periplasm] <-> H+ [cytoplasm] + L-isoleucine [cytoplasm]. L-isoleucine reversible transport via proton symport, periplasmatic, no gene assigned.
- Inosine [extracellular] <-> Inosine [periplasm]. Inosine diffusion extracellular to periplasm, no gene assigned.
- H+ [periplasm] + Inosine [periplasm] <-> H+ [cytoplasm] + Inosine [cytoplasm]. Inosine Transport in via Proton Symport, Reversible, periplasmatic, no gene assigned.
- Chicory inulin [extracellular] <-> Chicory inulin [periplasm]. Chicory inulin, 30 monosaccharide units (29 fru, 1 glc) on average diffusion extracellular to periplasm, no gene assigned.
- ATP [cytoplasm] + H2O [cytoplasm] + Chicory inulin [periplasm] -> ADP [cytoplasm] + H+ [cytoplasm] + Chicory inulin [cytoplasm] + phosphate [cytoplasm]. Inulin import through ABC transport system, periplasmatic, no gene assigned.
- Isobutyrate, 2-Methylpropanoate [extracellular] <-> Isobutyrate, 2-Methylpropanoate [periplasm]. Isobutyrate, 2-Methylpropanoate diffusion extracellular to periplasm, no gene assigned.
- H+ [periplasm] + Isobutyrate, 2-Methylpropanoate [periplasm] <-> H+ [cytoplasm] + Isobutyrate, 2-Methylpropanoate [cytoplasm]. Isobutyrate transport via proton symport, periplasmatic, no gene assigned.
- Isocaproate [extracellular] <-> Isocaproate [periplasm]. Isocaproate diffusion extracellular to periplasm, no gene assigned.
- H+ [periplasm] + Isocaproate [periplasm] <-> H+ [cytoplasm] + Isocaproate [cytoplasm]. Isocaproate transport via proton symport, periplasmatic, no gene assigned.
- Isovalerate, 3-Methylbutanoate [extracellular] <-> Isovalerate, 3-Methylbutanoate [periplasm]. Isovalerate, 3-Methylbutanoate diffusion extracellular to periplasm, no gene assigned.
- H+ [periplasm] + Isovalerate, 3-Methylbutanoate [periplasm] <-> H+ [cytoplasm] + Isovalerate, 3-Methylbutanoate [cytoplasm]. Isovalerate transport via proton symport, periplasmatic, no gene assigned.
- Lactulose [extracellular] <-> Lactulose [periplasm]. Lactulose diffusion extracellular to periplasm, no gene assigned.
- H+ [periplasm] + Lactulose [periplasm] <-> H+ [cytoplasm] + Lactulose [cytoplasm]. Lactulose transport via proton symport, periplasmatic, no gene assigned.
- D-lactate [extracellular] <-> D-lactate [periplasm]. D-lactate diffusion extracellular to periplasm, no gene assigned.
- H+ [periplasm] + D-lactate [periplasm] <-> H+ [cytoplasm] + D-lactate [cytoplasm]. D-Lactate Transport via Proton Symport, periplasmatic, no gene assigned.
- L-leucine [extracellular] <-> L-leucine [periplasm]. L-leucine diffusion extracellular to periplasm, no gene assigned.
- H+ [periplasm] + L-leucine [periplasm] <-> H+ [cytoplasm] + L-leucine [cytoplasm]. L-leucine reversible transport via proton symport, periplasmatic, no gene assigned.
- L-lysine [extracellular] <-> L-lysine [periplasm]. L-lysine diffusion extracellular to periplasm, no gene assigned.
- H+ [periplasm] + L-lysine [cytoplasm] <-> H+ [cytoplasm] + L-lysine [periplasm]. L-lysine transport out via proton antiport reversible, periplasmatic, no gene assigned.
- Maltose [extracellular] <-> Maltose [periplasm]. Maltose diffusion extracellular to periplasm, no gene assigned.
- ATP [cytoplasm] + H2O [cytoplasm] + Maltose [periplasm] -> ADP [cytoplasm] + H+ [cytoplasm] + Maltose [cytoplasm] + phosphate [cytoplasm]. maltose transport via ABC system, periplasmatic (EC 3.6.3.19), no gene assigned.
- Melibiose [extracellular] <-> Melibiose [periplasm]. Melibiose diffusion extracellular to periplasm, no gene assigned.
- ATP [cytoplasm] + H2O [cytoplasm] + Melibiose [periplasm] -> ADP [cytoplasm] + H+ [cytoplasm] + Melibiose [cytoplasm] + phosphate [cytoplasm]. melibiose transport via ABC system (import), periplasmatic, no gene assigned.
- L-methionine [extracellular] <-> L-methionine [periplasm]. L-methionine diffusion extracellular to periplasm, no gene assigned.
- ATP [cytoplasm] + H2O [cytoplasm] + L-methionine [periplasm] -> ADP [cytoplasm] + H+ [cytoplasm] + L-methionine [cytoplasm] + phosphate [cytoplasm]. L-methionine transport via ABC system, periplasmatic, no gene assigned.
- H+ [periplasm] + L-methionine [periplasm] <-> H+ [cytoplasm] + L-methionine [cytoplasm]. L-methionine reversible transport via proton symport, periplasmatic, no gene assigned.
- magnesium [extracellular] <-> magnesium [periplasm]. magnesium diffusion extracellular to periplasm, no gene assigned.
- ATP [cytoplasm] + H2O [cytoplasm] + magnesium [periplasm] -> ADP [cytoplasm] + H+ [cytoplasm] + magnesium [cytoplasm] + phosphate [cytoplasm]. magnesium transport via ABC system, periplasmatic, no gene assigned.
- Menaquinone 8 [cytoplasm] <-> Menaquinone 8 [periplasm]. Menaquinone Secretion/ Uptake (Menaquinone 8), periplasmatic, no gene assigned.
- Menaquinone 8 [extracellular] <-> Menaquinone 8 [periplasm]. Menaquinone 8 diffusion extracellular to periplasm, no gene assigned.
- Mn2+ [extracellular] <-> Mn2+ [periplasm]. Mn2+ diffusion extracellular to periplasm, no gene assigned.
- H+ [periplasm] + Mn2+ [periplasm] -> H+ [cytoplasm] + Mn2+ [cytoplasm]. manganese transport in via proton symport, periplasmatic, no gene assigned.
- Nitrous oxide [extracellular] <-> Nitrous oxide [periplasm]. Nitrous oxide diffusion extracellular to periplasm, no gene assigned.
- Nitrogen [extracellular] <-> Nitrogen [periplasm]. Nitrogen diffusion extracellular to periplasm, no gene assigned.
- Sodium [extracellular] <-> Sodium [periplasm]. Sodium diffusion extracellular to periplasm, no gene assigned.
- H+ [cytoplasm] + Nicotinate [cytoplasm] <-> H+ [periplasm] + Nicotinate [periplasm]. Nicotinic acid transport by proton symport reversible, periplasmatic, no gene assigned.
- Nicotinate [extracellular] <-> Nicotinate [periplasm]. Nicotinate diffusion extracellular to periplasm, no gene assigned.
- H+ [periplasm] + Sodium [cytoplasm] <-> H+ [cytoplasm] + Sodium [periplasm]. Sodium Proton Antiporter (H:Na Is 1:1), periplasmatic, no gene assigned.
- Nitrosochloramphenicol [extracellular] <-> Nitrosochloramphenicol [periplasm]. Nitrosochloramphenicol diffusion extracellular to periplasm, no gene assigned.
- Nitrosochloramphenicol [periplasm] <-> Nitrosochloramphenicol [cytoplasm]. Nitrosochloramphenicol transport, reversible, hypothetical reaction, periplasmatic, no gene assigned.
- Ammonium [periplasm] <-> Ammonium [cytoplasm]. Transport of Ammonium ion, periplasmatic, no gene assigned.
- Ammonium [extracellular] <-> Ammonium [periplasm]. Ammonium diffusion extracellular to periplasm, no gene assigned.
- Nitrazepam, Benzalin, Neozepam [extracellular] <-> Nitrazepam, Benzalin, Neozepam [periplasm]. Nitrazepam, Benzalin, Neozepam diffusion extracellular to periplasm, no gene assigned.
- Nitrazepam, Benzalin, Neozepam [periplasm] <-> Nitrazepam, Benzalin, Neozepam [cytoplasm]. Nitrazepam transport, reversible, hypothetical reaction, periplasmatic, no gene assigned.
- O2 [extracellular] <-> O2 [periplasm]. O2 diffusion extracellular to periplasm, no gene assigned.
- O2 [periplasm] <-> O2 [cytoplasm]. O2 Transport (Diffusion), periplasmatic, no gene assigned.
- Ornithine [extracellular] <-> Ornithine [periplasm]. Ornithine diffusion extracellular to periplasm, no gene assigned.
- Ornithine [periplasm] <-> Ornithine [cytoplasm]. ornithine transport via diffusion (extracellular to periplasm), periplasmatic, no gene assigned.
- Lead [extracellular] <-> Lead [periplasm]. Lead diffusion extracellular to periplasm, no gene assigned.
- ATP [cytoplasm] + H2O [cytoplasm] + Lead [cytoplasm] -> ADP [cytoplasm] + H+ [cytoplasm] + Lead [periplasm] + phosphate [cytoplasm]. Lead (Pb+2) ABC transporter, periplasmatic, no gene assigned.
- Protoheme [extracellular] <-> Protoheme [periplasm]. Protoheme diffusion extracellular to periplasm, no gene assigned.
- ATP [cytoplasm] + H2O [cytoplasm] + Protoheme [periplasm] -> ADP [cytoplasm] + H+ [cytoplasm] + Protoheme [cytoplasm] + phosphate [cytoplasm]. Heme transport via ABC system, periplasmatic, no gene assigned.
- L-phenylalanine [extracellular] <-> L-phenylalanine [periplasm]. L-phenylalanine diffusion extracellular to periplasm, no gene assigned.
- H+ [periplasm] + L-phenylalanine [periplasm] <-> H+ [cytoplasm] + L-phenylalanine [cytoplasm]. L-phenylalanine reversible transport via proton symport, periplasmatic, no gene assigned.
- 3 Sodium [periplasm] + phosphate [periplasm] -> 3 Sodium [cytoplasm] + phosphate [cytoplasm]. PIt7ir, periplasmatic, no gene assigned.
- phosphate [extracellular] <-> phosphate [periplasm]. hydrogenphosphate diffusion extracellular to periplasm, no gene assigned.
- (R)-Pantothenate [extracellular] <-> (R)-Pantothenate [periplasm]. (R)-Pantothenate diffusion extracellular to periplasm, no gene assigned.
- ATP [cytoplasm] + H2O [cytoplasm] + (R)-Pantothenate [periplasm] -> ADP [cytoplasm] + H+ [cytoplasm] + phosphate [cytoplasm] + (R)-Pantothenate [cytoplasm]. Pantothenate transport via ECF transporter, periplasmatic, no gene assigned.
- L-proline [extracellular] <-> L-proline [periplasm]. L-proline diffusion extracellular to periplasm, no gene assigned.
- L-proline [periplasm] <-> L-proline [cytoplasm]. Transport of Proline via Pat4, periplasmatic, no gene assigned.
- Pyridoxamine [extracellular] <-> Pyridoxamine [periplasm]. Pyridoxamine diffusion extracellular to periplasm, no gene assigned.
- ATP [cytoplasm] + H2O [cytoplasm] + Pyridoxamine [periplasm] -> ADP [cytoplasm] + H+ [cytoplasm] + phosphate [cytoplasm] + Pyridoxamine [cytoplasm]. Pyridoxamine transport via ECF transporter, periplasmatic, no gene assigned.
- Pyridoxine [extracellular] <-> Pyridoxine [periplasm]. Pyridoxine diffusion extracellular to periplasm, no gene assigned.
- ATP [cytoplasm] + H2O [cytoplasm] + Pyridoxine [periplasm] -> ADP [cytoplasm] + H+ [cytoplasm] + phosphate [cytoplasm] + Pyridoxine [cytoplasm]. Pyridoxine transport via ECF transporter, periplasmatic, no gene assigned.
- Pyridoxal [extracellular] <-> Pyridoxal [periplasm]. Pyridoxal diffusion extracellular to periplasm, no gene assigned.
- ATP [cytoplasm] + H2O [cytoplasm] + Pyridoxal [periplasm] -> ADP [cytoplasm] + H+ [cytoplasm] + phosphate [cytoplasm] + Pyridoxal [cytoplasm]. Pyridoxal transport via ECF transporter, periplasmatic, no gene assigned.
- ATP [cytoplasm] + H2O [cytoplasm] + Ubiquinone-8 [periplasm] -> ADP [cytoplasm] + H+ [cytoplasm] + phosphate [cytoplasm] + Ubiquinone-8 [cytoplasm]. Ubiquinone-8 uptake via ABC transporter, periplasmatic, no gene assigned.
- Ubiquinone-8 [extracellular] <-> Ubiquinone-8 [periplasm]. Ubiquinone-8 diffusion extracellular to periplasm, no gene assigned.
- Raffinose [extracellular] <-> Raffinose [periplasm]. Raffinose diffusion extracellular to periplasm, no gene assigned.
- ATP [cytoplasm] + H2O [cytoplasm] + Raffinose [periplasm] -> ADP [cytoplasm] + H+ [cytoplasm] + phosphate [cytoplasm] + Raffinose [cytoplasm]. raffinose transport via ABC system (import), periplasmatic, no gene assigned.
- Siroheme [extracellular] <-> Siroheme [periplasm]. Siroheme diffusion extracellular to periplasm, no gene assigned.
- ATP [cytoplasm] + H2O [cytoplasm] + Siroheme [periplasm] -> ADP [cytoplasm] + H+ [cytoplasm] + phosphate [cytoplasm] + Siroheme [cytoplasm]. Siroheme transport via ABC system, periplasmatic, no gene assigned.
- sulfate [extracellular] <-> sulfate [periplasm]. sulfate diffusion extracellular to periplasm, no gene assigned.
- H+ [periplasm] + sulfate [periplasm] <-> H+ [cytoplasm] + sulfate [cytoplasm]. sulfate transport in via proton symport, periplasmatic, no gene assigned.
- Spermidine [extracellular] <-> Spermidine [periplasm]. Spermidine diffusion extracellular to periplasm, no gene assigned.
- ATP [cytoplasm] + H2O [cytoplasm] + Spermidine [periplasm] -> ADP [cytoplasm] + H+ [cytoplasm] + phosphate [cytoplasm] + Spermidine [cytoplasm]. spermidine transport via ABC system, periplasmatic (EC 3.6.3.31), no gene assigned.
- Sorivudine [extracellular] <-> Sorivudine [periplasm]. Sorivudine diffusion extracellular to periplasm, no gene assigned.
- H+ [periplasm] + Sorivudine [periplasm] -> H+ [cytoplasm] + Sorivudine [cytoplasm]. Sorivudine transport in via proton symport, periplasmatic, no gene assigned.
- starch, structure 1 (1,6-{7[1,4-Glc], 4[1,4-Glc]}) [extracellular] <-> starch, structure 1 (1,6-{7[1,4-Glc], 4[1,4-Glc]}) [periplasm]. starch, structure 1 (1,6-{7[1,4-Glc], 4[1,4-Glc]}) diffusion extracellular to periplasm, no gene assigned.
- starch, structure 2 (1,6-{2[1,4-Glc], [1,4-Glc]}) [extracellular] <-> starch, structure 2 (1,6-{2[1,4-Glc], [1,4-Glc]}) [periplasm]. starch, structure 2 (1,6-{2[1,4-Glc], [1,4-Glc]}) diffusion extracellular to periplasm, no gene assigned.
- Succinate [extracellular] <-> Succinate [periplasm]. Succinate diffusion extracellular to periplasm, no gene assigned.
- H+ [periplasm] + Succinate [periplasm] <-> H+ [cytoplasm] + Succinate [cytoplasm]. succinate transport via proton symport, periplasmatic, no gene assigned.
- Sucrose [extracellular] <-> Sucrose [periplasm]. Sucrose diffusion extracellular to periplasm, no gene assigned.
- H+ [periplasm] + Sucrose [periplasm] -> H+ [cytoplasm] + Sucrose [cytoplasm]. sucrose transport in via proton symport, periplasmatic, no gene assigned.
- Thiamin [extracellular] <-> Thiamin [periplasm]. Thiamin diffusion extracellular to periplasm, no gene assigned.
- H+ [cytoplasm] + Thiamin [periplasm] <-> H+ [periplasm] + Thiamin [cytoplasm]. Thiamine Transport in via Proton Antiport, periplasmatic, no gene assigned.
- L-threonine [extracellular] <-> L-threonine [periplasm]. L-threonine diffusion extracellular to periplasm, no gene assigned.
- H+ [periplasm] + L-threonine [periplasm] <-> H+ [cytoplasm] + L-threonine [cytoplasm]. L-threonine reversible transport via proton symport, periplasmatic, no gene assigned.
- Thymidine [extracellular] <-> Thymidine [periplasm]. Thymidine diffusion extracellular to periplasm, no gene assigned.
- H+ [periplasm] + Thymidine [periplasm] <-> H+ [cytoplasm] + Thymidine [cytoplasm]. Thymidine Transport in via Proton Symport Reversible, periplasmatic, no gene assigned.
- L-tryptophan [extracellular] <-> L-tryptophan [periplasm]. L-tryptophan diffusion extracellular to periplasm, no gene assigned.
- H+ [periplasm] + L-tryptophan [periplasm] <-> H+ [cytoplasm] + L-tryptophan [cytoplasm]. L-tryptophan reversible transport via proton symport, periplasmatic, no gene assigned.
- thiosulfate(2-) [extracellular] <-> thiosulfate(2-) [periplasm]. thiosulfate(2-) diffusion extracellular to periplasm, no gene assigned.
- ATP [cytoplasm] + H2O [cytoplasm] + thiosulfate(2-) [periplasm] -> ADP [cytoplasm] + H+ [cytoplasm] + phosphate [cytoplasm] + thiosulfate(2-) [cytoplasm]. thiosulfate transport via ABC system, periplasmatic (EC 3.6.3.25), no gene assigned.
- Tyr-194 of apo-glycogenin protein (primer for glycogen synthesis) [extracellular] <-> Tyr-194 of apo-glycogenin protein (primer for glycogen synthesis) [periplasm]. Tyr-194 of apo-glycogenin protein (primer for glycogen synthesis) diffusion extracellular to periplasm, no gene assigned.
- L-tyrosine [extracellular] <-> L-tyrosine [periplasm]. L-tyrosine diffusion extracellular to periplasm, no gene assigned.
- H+ [periplasm] + L-tyrosine [periplasm] <-> H+ [cytoplasm] + L-tyrosine [cytoplasm]. L-tyrosine reversible transport via proton symport, periplasmatic, no gene assigned.
- uracil [extracellular] <-> uracil [periplasm]. uracil diffusion extracellular to periplasm, no gene assigned.
- H+ [periplasm] + uracil [periplasm] -> H+ [cytoplasm] + uracil [cytoplasm]. uracil transport in via proton symport, periplasmatic, no gene assigned.
- Uridine [extracellular] <-> Uridine [periplasm]. Uridine diffusion extracellular to periplasm, no gene assigned.
- H+ [periplasm] + Uridine [periplasm] <-> H+ [cytoplasm] + Uridine [cytoplasm]. Uridine Transport in via Proton Symport Reversible, periplasmatic, no gene assigned.
- L-valine [extracellular] <-> L-valine [periplasm]. L-valine diffusion extracellular to periplasm, no gene assigned.
- H+ [periplasm] + L-valine [periplasm] <-> H+ [cytoplasm] + L-valine [cytoplasm]. L-valine reversible transport via proton symport, periplasmatic, no gene assigned.
- Xanthine [extracellular] <-> Xanthine [periplasm]. Xanthine diffusion extracellular to periplasm, no gene assigned.
- H+ [periplasm] + Xanthine [periplasm] -> H+ [cytoplasm] + Xanthine [cytoplasm]. xanthine transport in via proton symport, periplasmatic, no gene assigned.
- Oat spelt xylan [extracellular] <-> Oat spelt xylan [periplasm]. Oat spelt xylan, MW 79200 (DOI: 10.1002/masy.200551405) = 528 xyl_D diffusion extracellular to periplasm, no gene assigned.
- aldehydo-D-xylose [extracellular] <-> aldehydo-D-xylose [periplasm]. aldehydo-D-xylose diffusion extracellular to periplasm, no gene assigned.
- ATP [cytoplasm] + H2O [cytoplasm] + aldehydo-D-xylose [periplasm] -> ADP [cytoplasm] + H+ [cytoplasm] + phosphate [cytoplasm] + aldehydo-D-xylose [cytoplasm]. D-xylose transport via ABC system, periplasmatic, no gene assigned.

Subsystem: Transport, periplasmatic